Model Exported from COBRA Toolbox (emilpaulitz/PCM): Water-water cycle (part 206 of 206)
Organism: an organism or community that the file does not name
4779 reactions and 70 genes.

4750. photosystem II, EC 1.10.3.9
   2 H2O, water [chloroplast] + 4 H+, proton [chloroplast] + 4 Photon [chloroplast] + 2 Plastoquinone-9 [chloroplast] + 0.00847227 prot_G00024 [chloroplast] + 0.00585607 prot_G00137 [chloroplast] + 0.00852701 prot_G00232 [chloroplast] + 0.0043989 prot_G00284 [chloroplast] + 0.00411388 prot_G00503 [chloroplast] + 0.00354605 prot_G00579 [chloroplast] + 0.00334461 prot_G00816 [chloroplast] + 0.00721216 prot_G01079 [chloroplast] + 0.0106338 prot_G01365 [chloroplast] + 0.0118793 prot_G01589 [chloroplast] + 0.0170967 prot_G01601 [chloroplast] + 0.0033811 prot_G01636 [chloroplast] + 0.014829 prot_G01779 [chloroplast] + 0.0144323 prot_P56761 [chloroplast] + 0.00342562 prot_P56779 [chloroplast] + 0.00150243 prot_P56781 [chloroplast] + 0.0025454 prot_P56782 [chloroplast] + 0.00239724 prot_P56790 [chloroplast] + 0.00163125 prot_P60129 [chloroplast] + 0.00139477 prot_P61839 [chloroplast] + 0.00161446 prot_P62095 [chloroplast] + 0.00152104 prot_P62100 [chloroplast] + 0.00138054 prot_P62109 [chloroplast] + 0.00172321 prot_P62113 [chloroplast] => O2, oxygen [chloroplast] + 4 H+, proton [thylakoidLumen] + 2 Plastoquinol-9 [chloroplast]
   Genes: ATTanz_1_CG10300 and ATTanz_1_CG10430 and ATTanz_1_CG11030 and ATTanz_1_CG11040 and ATTanz_1_1G15490 and ATTanz_1_1G42390 and ATTanz_1_1G59910 and ATTanz_1_1G70640 and ATTanz_1_2G14190 and ATTanz_1_2G29960 and ATTanz_1_3G30260 and ATTanz_1_4G28350 and ATTanz_1_5G66040 and AtCg00070 and AtCg00080 and AtCg00220 and AtCg00270 and AtCg00300 and AtCg00550 and AtCg00560 and AtCg00570 and AtCg00580 and AtCg00690 and AtCg00700

4751. photosystem II, EC 1.10.3.9
   2 H2O, water [chloroplast] + 4 H+, proton [chloroplast] + 4 Photon [chloroplast] + 2 Plastoquinone-9 [chloroplast] + 0.00847227 prot_G00024 [chloroplast] + 0.00585607 prot_G00137 [chloroplast] + 0.00852701 prot_G00232 [chloroplast] + 0.0043989 prot_G00284 [chloroplast] + 0.00411388 prot_G00503 [chloroplast] + 0.00354605 prot_G00579 [chloroplast] + 0.00334461 prot_G00816 [chloroplast] + 0.00721216 prot_G01079 [chloroplast] + 0.0106338 prot_G01365 [chloroplast] + 0.0170967 prot_G01601 [chloroplast] + 0.0033811 prot_G01636 [chloroplast] + 0.0266649 prot_G01698 [chloroplast] + 0.0118793 prot_G01706 [chloroplast] + 0.0144323 prot_P56761 [chloroplast] + 0.00342562 prot_P56779 [chloroplast] + 0.00150243 prot_P56781 [chloroplast] + 0.0025454 prot_P56782 [chloroplast] + 0.00239724 prot_P56790 [chloroplast] + 0.00163125 prot_P60129 [chloroplast] + 0.00139477 prot_P61839 [chloroplast] + 0.00161446 prot_P62095 [chloroplast] + 0.00152104 prot_P62100 [chloroplast] + 0.00138054 prot_P62109 [chloroplast] + 0.00172321 prot_P62113 [chloroplast] => O2, oxygen [chloroplast] + 4 H+, proton [thylakoidLumen] + 2 Plastoquinol-9 [chloroplast]
   Genes: ATTanz_1_CG10190 and ATTanz_1_CG10540 and ATTanz_1_CG11030 and ATTanz_1_CG11040 and ATTanz_1_1G15490 and ATTanz_1_1G42390 and ATTanz_1_1G59910 and ATTanz_1_1G70640 and ATTanz_1_2G14190 and ATTanz_1_2G29960 and ATTanz_1_3G30260 and ATTanz_1_4G28350 and ATTanz_1_5G66040 and AtCg00070 and AtCg00080 and AtCg00220 and AtCg00270 and AtCg00300 and AtCg00550 and AtCg00560 and AtCg00570 and AtCg00580 and AtCg00690 and AtCg00700

4752. photosystem II, EC 1.10.3.9
   2 H2O, water [chloroplast] + 4 H+, proton [chloroplast] + 4 Photon [chloroplast] + 2 Plastoquinone-9 [chloroplast] + 0.00847227 prot_G00024 [chloroplast] + 0.00585607 prot_G00137 [chloroplast] + 0.00852701 prot_G00232 [chloroplast] + 0.0043989 prot_G00284 [chloroplast] + 0.00411388 prot_G00503 [chloroplast] + 0.00354605 prot_G00579 [chloroplast] + 0.00334461 prot_G00816 [chloroplast] + 0.00721216 prot_G01079 [chloroplast] + 0.0106338 prot_G01365 [chloroplast] + 0.0118793 prot_G01575 [chloroplast] + 0.0266649 prot_G01619 [chloroplast] + 0.0033811 prot_G01636 [chloroplast] + 0.0170967 prot_G01717 [chloroplast] + 0.0144323 prot_P56761 [chloroplast] + 0.00342562 prot_P56779 [chloroplast] + 0.00150243 prot_P56781 [chloroplast] + 0.0025454 prot_P56782 [chloroplast] + 0.00239724 prot_P56790 [chloroplast] + 0.00163125 prot_P60129 [chloroplast] + 0.00139477 prot_P61839 [chloroplast] + 0.00161446 prot_P62095 [chloroplast] + 0.00152104 prot_P62100 [chloroplast] + 0.00138054 prot_P62109 [chloroplast] + 0.00172321 prot_P62113 [chloroplast] => O2, oxygen [chloroplast] + 4 H+, proton [thylakoidLumen] + 2 Plastoquinol-9 [chloroplast]
   Genes: ATTanz_1_CG10110 and ATTanz_1_CG10500 and ATTanz_1_CG11040 and ATTanz_1_CG11150 and ATTanz_1_1G15490 and ATTanz_1_1G42390 and ATTanz_1_1G59910 and ATTanz_1_1G70640 and ATTanz_1_2G14190 and ATTanz_1_2G29960 and ATTanz_1_3G30260 and ATTanz_1_4G28350 and ATTanz_1_5G66040 and AtCg00070 and AtCg00080 and AtCg00220 and AtCg00270 and AtCg00300 and AtCg00550 and AtCg00560 and AtCg00570 and AtCg00580 and AtCg00690 and AtCg00700

4753. photosystem II, EC 1.10.3.9
   2 H2O, water [chloroplast] + 4 H+, proton [chloroplast] + 4 Photon [chloroplast] + 2 Plastoquinone-9 [chloroplast] + 0.00847227 prot_G00024 [chloroplast] + 0.00585607 prot_G00137 [chloroplast] + 0.00852701 prot_G00232 [chloroplast] + 0.0043989 prot_G00284 [chloroplast] + 0.00411388 prot_G00503 [chloroplast] + 0.00354605 prot_G00579 [chloroplast] + 0.00334461 prot_G00816 [chloroplast] + 0.00721216 prot_G01079 [chloroplast] + 0.0106338 prot_G01365 [chloroplast] + 0.0118793 prot_G01575 [chloroplast] + 0.0170967 prot_G01601 [chloroplast] + 0.0266649 prot_G01619 [chloroplast] + 0.0033811 prot_G01740 [chloroplast] + 0.0144323 prot_P56761 [chloroplast] + 0.00342562 prot_P56779 [chloroplast] + 0.00150243 prot_P56781 [chloroplast] + 0.0025454 prot_P56782 [chloroplast] + 0.00239724 prot_P56790 [chloroplast] + 0.00163125 prot_P60129 [chloroplast] + 0.00139477 prot_P61839 [chloroplast] + 0.00161446 prot_P62095 [chloroplast] + 0.00152104 prot_P62100 [chloroplast] + 0.00138054 prot_P62109 [chloroplast] + 0.00172321 prot_P62113 [chloroplast] => O2, oxygen [chloroplast] + 4 H+, proton [thylakoidLumen] + 2 Plastoquinol-9 [chloroplast]
   Genes: ATTanz_1_CG10110 and ATTanz_1_CG10500 and ATTanz_1_CG11030 and ATTanz_1_CG11160 and ATTanz_1_1G15490 and ATTanz_1_1G42390 and ATTanz_1_1G59910 and ATTanz_1_1G70640 and ATTanz_1_2G14190 and ATTanz_1_2G29960 and ATTanz_1_3G30260 and ATTanz_1_4G28350 and ATTanz_1_5G66040 and AtCg00070 and AtCg00080 and AtCg00220 and AtCg00270 and AtCg00300 and AtCg00550 and AtCg00560 and AtCg00570 and AtCg00580 and AtCg00690 and AtCg00700

4754. photosystem II, EC 1.10.3.9
   2 H2O, water [chloroplast] + 4 H+, proton [chloroplast] + 4 Photon [chloroplast] + 2 Plastoquinone-9 [chloroplast] + 0.00847227 prot_G00024 [chloroplast] + 0.00585607 prot_G00137 [chloroplast] + 0.00852701 prot_G00232 [chloroplast] + 0.0043989 prot_G00284 [chloroplast] + 0.00411388 prot_G00503 [chloroplast] + 0.00354605 prot_G00579 [chloroplast] + 0.00334461 prot_G00816 [chloroplast] + 0.00721216 prot_G01079 [chloroplast] + 0.0106338 prot_G01365 [chloroplast] + 0.0033811 prot_G01568 [chloroplast] + 0.0118793 prot_G01575 [chloroplast] + 0.0266649 prot_G01619 [chloroplast] + 0.0170967 prot_G01673 [chloroplast] + 0.0144323 prot_P56761 [chloroplast] + 0.00342562 prot_P56779 [chloroplast] + 0.00150243 prot_P56781 [chloroplast] + 0.0025454 prot_P56782 [chloroplast] + 0.00239724 prot_P56790 [chloroplast] + 0.00163125 prot_P60129 [chloroplast] + 0.00139477 prot_P61839 [chloroplast] + 0.00161446 prot_P62095 [chloroplast] + 0.00152104 prot_P62100 [chloroplast] + 0.00138054 prot_P62109 [chloroplast] + 0.00172321 prot_P62113 [chloroplast] => O2, oxygen [chloroplast] + 4 H+, proton [thylakoidLumen] + 2 Plastoquinol-9 [chloroplast]
   Genes: ATTanz_1_CG10110 and ATTanz_1_CG10500 and ATTanz_1_CG10940 and ATTanz_1_CG11250 and ATTanz_1_1G15490 and ATTanz_1_1G42390 and ATTanz_1_1G59910 and ATTanz_1_1G70640 and ATTanz_1_2G14190 and ATTanz_1_2G29960 and ATTanz_1_3G30260 and ATTanz_1_4G28350 and ATTanz_1_5G66040 and AtCg00070 and AtCg00080 and AtCg00220 and AtCg00270 and AtCg00300 and AtCg00550 and AtCg00560 and AtCg00570 and AtCg00580 and AtCg00690 and AtCg00700

4755. photosystem II, EC 1.10.3.9
   2 H2O, water [chloroplast] + 4 H+, proton [chloroplast] + 4 Photon [chloroplast] + 2 Plastoquinone-9 [chloroplast] + 0.00847227 prot_G00024 [chloroplast] + 0.00585607 prot_G00137 [chloroplast] + 0.00852701 prot_G00232 [chloroplast] + 0.0043989 prot_G00284 [chloroplast] + 0.00411388 prot_G00503 [chloroplast] + 0.00354605 prot_G00579 [chloroplast] + 0.00334461 prot_G00816 [chloroplast] + 0.00721216 prot_G01079 [chloroplast] + 0.0106338 prot_G01365 [chloroplast] + 0.0118793 prot_G01575 [chloroplast] + 0.0266649 prot_G01619 [chloroplast] + 0.0170967 prot_G01639 [chloroplast] + 0.0033811 prot_G01664 [chloroplast] + 0.0144323 prot_P56761 [chloroplast] + 0.00342562 prot_P56779 [chloroplast] + 0.00150243 prot_P56781 [chloroplast] + 0.0025454 prot_P56782 [chloroplast] + 0.00239724 prot_P56790 [chloroplast] + 0.00163125 prot_P60129 [chloroplast] + 0.00139477 prot_P61839 [chloroplast] + 0.00161446 prot_P62095 [chloroplast] + 0.00152104 prot_P62100 [chloroplast] + 0.00138054 prot_P62109 [chloroplast] + 0.00172321 prot_P62113 [chloroplast] => O2, oxygen [chloroplast] + 4 H+, proton [thylakoidLumen] + 2 Plastoquinol-9 [chloroplast]
   Genes: ATTanz_1_CG10110 and ATTanz_1_CG10500 and ATTanz_1_CG10930 and ATTanz_1_CG11260 and ATTanz_1_1G15490 and ATTanz_1_1G42390 and ATTanz_1_1G59910 and ATTanz_1_1G70640 and ATTanz_1_2G14190 and ATTanz_1_2G29960 and ATTanz_1_3G30260 and ATTanz_1_4G28350 and ATTanz_1_5G66040 and AtCg00070 and AtCg00080 and AtCg00220 and AtCg00270 and AtCg00300 and AtCg00550 and AtCg00560 and AtCg00570 and AtCg00580 and AtCg00690 and AtCg00700

4756. photosystem II, EC 1.10.3.9
   2 H2O, water [chloroplast] + 4 H+, proton [chloroplast] + 4 Photon [chloroplast] + 2 Plastoquinone-9 [chloroplast] + 0.00847227 prot_G00024 [chloroplast] + 0.00585607 prot_G00137 [chloroplast] + 0.00852701 prot_G00232 [chloroplast] + 0.0043989 prot_G00284 [chloroplast] + 0.00411388 prot_G00503 [chloroplast] + 0.00354605 prot_G00579 [chloroplast] + 0.00334461 prot_G00816 [chloroplast] + 0.00721216 prot_G01079 [chloroplast] + 0.0106338 prot_G01365 [chloroplast] + 0.0118793 prot_G01575 [chloroplast] + 0.0162694 prot_G01576 [chloroplast] + 0.0266649 prot_G01619 [chloroplast] + 0.0033811 prot_G01722 [chloroplast] + 0.0144323 prot_P56761 [chloroplast] + 0.00342562 prot_P56779 [chloroplast] + 0.00150243 prot_P56781 [chloroplast] + 0.0025454 prot_P56782 [chloroplast] + 0.00239724 prot_P56790 [chloroplast] + 0.00163125 prot_P60129 [chloroplast] + 0.00139477 prot_P61839 [chloroplast] + 0.00161446 prot_P62095 [chloroplast] + 0.00152104 prot_P62100 [chloroplast] + 0.00138054 prot_P62109 [chloroplast] + 0.00172321 prot_P62113 [chloroplast] => O2, oxygen [chloroplast] + 4 H+, proton [thylakoidLumen] + 2 Plastoquinol-9 [chloroplast]
   Genes: ATTanz_1_CG10110 and ATTanz_1_CG10500 and ATTanz_1_CG10730 and ATTanz_1_CG11460 and ATTanz_1_1G15490 and ATTanz_1_1G42390 and ATTanz_1_1G59910 and ATTanz_1_1G70640 and ATTanz_1_2G14190 and ATTanz_1_2G29960 and ATTanz_1_3G30260 and ATTanz_1_4G28350 and ATTanz_1_5G66040 and AtCg00070 and AtCg00080 and AtCg00220 and AtCg00270 and AtCg00300 and AtCg00550 and AtCg00560 and AtCg00570 and AtCg00580 and AtCg00690 and AtCg00700

4757. photosystem II, EC 1.10.3.9
   2 H2O, water [chloroplast] + 4 H+, proton [chloroplast] + 4 Photon [chloroplast] + 2 Plastoquinone-9 [chloroplast] + 0.00847227 prot_G00024 [chloroplast] + 0.00585607 prot_G00137 [chloroplast] + 0.00852701 prot_G00232 [chloroplast] + 0.0043989 prot_G00284 [chloroplast] + 0.00411388 prot_G00503 [chloroplast] + 0.00354605 prot_G00579 [chloroplast] + 0.00334461 prot_G00816 [chloroplast] + 0.00721216 prot_G01079 [chloroplast] + 0.0106338 prot_G01365 [chloroplast] + 0.0162694 prot_G01576 [chloroplast] + 0.0106965 prot_G01588 [chloroplast] + 0.0266649 prot_G01698 [chloroplast] + 0.0033811 prot_G01740 [chloroplast] + 0.0144323 prot_P56761 [chloroplast] + 0.00342562 prot_P56779 [chloroplast] + 0.00150243 prot_P56781 [chloroplast] + 0.0025454 prot_P56782 [chloroplast] + 0.00239724 prot_P56790 [chloroplast] + 0.00163125 prot_P60129 [chloroplast] + 0.00139477 prot_P61839 [chloroplast] + 0.00161446 prot_P62095 [chloroplast] + 0.00152104 prot_P62100 [chloroplast] + 0.00138054 prot_P62109 [chloroplast] + 0.00172321 prot_P62113 [chloroplast] => O2, oxygen [chloroplast] + 4 H+, proton [thylakoidLumen] + 2 Plastoquinol-9 [chloroplast]
   Genes: ATTanz_1_CG10360 and ATTanz_1_CG10540 and ATTanz_1_CG10730 and ATTanz_1_CG11160 and ATTanz_1_1G15490 and ATTanz_1_1G42390 and ATTanz_1_1G59910 and ATTanz_1_1G70640 and ATTanz_1_2G14190 and ATTanz_1_2G29960 and ATTanz_1_3G30260 and ATTanz_1_4G28350 and ATTanz_1_5G66040 and AtCg00070 and AtCg00080 and AtCg00220 and AtCg00270 and AtCg00300 and AtCg00550 and AtCg00560 and AtCg00570 and AtCg00580 and AtCg00690 and AtCg00700

4758. photosystem II, EC 1.10.3.9
   2 H2O, water [chloroplast] + 4 H+, proton [chloroplast] + 4 Photon [chloroplast] + 2 Plastoquinone-9 [chloroplast] + 0.00847227 prot_G00024 [chloroplast] + 0.00585607 prot_G00137 [chloroplast] + 0.00852701 prot_G00232 [chloroplast] + 0.0043989 prot_G00284 [chloroplast] + 0.00411388 prot_G00503 [chloroplast] + 0.00354605 prot_G00579 [chloroplast] + 0.00334461 prot_G00816 [chloroplast] + 0.00721216 prot_G01079 [chloroplast] + 0.0106338 prot_G01365 [chloroplast] + 0.0162694 prot_G01576 [chloroplast] + 0.0118793 prot_G01589 [chloroplast] + 0.0266649 prot_G01619 [chloroplast] + 0.0033811 prot_G01664 [chloroplast] + 0.0144323 prot_P56761 [chloroplast] + 0.00342562 prot_P56779 [chloroplast] + 0.00150243 prot_P56781 [chloroplast] + 0.0025454 prot_P56782 [chloroplast] + 0.00239724 prot_P56790 [chloroplast] + 0.00163125 prot_P60129 [chloroplast] + 0.00139477 prot_P61839 [chloroplast] + 0.00161446 prot_P62095 [chloroplast] + 0.00152104 prot_P62100 [chloroplast] + 0.00138054 prot_P62109 [chloroplast] + 0.00172321 prot_P62113 [chloroplast] => O2, oxygen [chloroplast] + 4 H+, proton [thylakoidLumen] + 2 Plastoquinol-9 [chloroplast]
   Genes: ATTanz_1_CG10300 and ATTanz_1_CG10500 and ATTanz_1_CG10730 and ATTanz_1_CG11260 and ATTanz_1_1G15490 and ATTanz_1_1G42390 and ATTanz_1_1G59910 and ATTanz_1_1G70640 and ATTanz_1_2G14190 and ATTanz_1_2G29960 and ATTanz_1_3G30260 and ATTanz_1_4G28350 and ATTanz_1_5G66040 and AtCg00070 and AtCg00080 and AtCg00220 and AtCg00270 and AtCg00300 and AtCg00550 and AtCg00560 and AtCg00570 and AtCg00580 and AtCg00690 and AtCg00700

4759. photosystem II, EC 1.10.3.9
   2 H2O, water [chloroplast] + 4 H+, proton [chloroplast] + 4 Photon [chloroplast] + 2 Plastoquinone-9 [chloroplast] + 0.00847227 prot_G00024 [chloroplast] + 0.00585607 prot_G00137 [chloroplast] + 0.00852701 prot_G00232 [chloroplast] + 0.0043989 prot_G00284 [chloroplast] + 0.00411388 prot_G00503 [chloroplast] + 0.00354605 prot_G00579 [chloroplast] + 0.00334461 prot_G00816 [chloroplast] + 0.00721216 prot_G01079 [chloroplast] + 0.0106338 prot_G01365 [chloroplast] + 0.0033811 prot_G01568 [chloroplast] + 0.0118793 prot_G01575 [chloroplast] + 0.0266649 prot_G01696 [chloroplast] + 0.0170967 prot_G01717 [chloroplast] + 0.0144323 prot_P56761 [chloroplast] + 0.00342562 prot_P56779 [chloroplast] + 0.00150243 prot_P56781 [chloroplast] + 0.0025454 prot_P56782 [chloroplast] + 0.00239724 prot_P56790 [chloroplast] + 0.00163125 prot_P60129 [chloroplast] + 0.00139477 prot_P61839 [chloroplast] + 0.00161446 prot_P62095 [chloroplast] + 0.00152104 prot_P62100 [chloroplast] + 0.00138054 prot_P62109 [chloroplast] + 0.00172321 prot_P62113 [chloroplast] => O2, oxygen [chloroplast] + 4 H+, proton [thylakoidLumen] + 2 Plastoquinol-9 [chloroplast]
   Genes: ATTanz_1_CG10110 and ATTanz_1_CG10590 and ATTanz_1_CG10940 and ATTanz_1_CG11150 and ATTanz_1_1G15490 and ATTanz_1_1G42390 and ATTanz_1_1G59910 and ATTanz_1_1G70640 and ATTanz_1_2G14190 and ATTanz_1_2G29960 and ATTanz_1_3G30260 and ATTanz_1_4G28350 and ATTanz_1_5G66040 and AtCg00070 and AtCg00080 and AtCg00220 and AtCg00270 and AtCg00300 and AtCg00550 and AtCg00560 and AtCg00570 and AtCg00580 and AtCg00690 and AtCg00700

4760. photosystem II, EC 1.10.3.9
   2 H2O, water [chloroplast] + 4 H+, proton [chloroplast] + 4 Photon [chloroplast] + 2 Plastoquinone-9 [chloroplast] + 0.00847227 prot_G00024 [chloroplast] + 0.00585607 prot_G00137 [chloroplast] + 0.00852701 prot_G00232 [chloroplast] + 0.0043989 prot_G00284 [chloroplast] + 0.00411388 prot_G00503 [chloroplast] + 0.00354605 prot_G00579 [chloroplast] + 0.00334461 prot_G00816 [chloroplast] + 0.00721216 prot_G01079 [chloroplast] + 0.0106338 prot_G01365 [chloroplast] + 0.0162694 prot_G01576 [chloroplast] + 0.0033811 prot_G01684 [chloroplast] + 0.0266649 prot_G01696 [chloroplast] + 0.0118793 prot_G01761 [chloroplast] + 0.0144323 prot_P56761 [chloroplast] + 0.00342562 prot_P56779 [chloroplast] + 0.00150243 prot_P56781 [chloroplast] + 0.0025454 prot_P56782 [chloroplast] + 0.00239724 prot_P56790 [chloroplast] + 0.00163125 prot_P60129 [chloroplast] + 0.00139477 prot_P61839 [chloroplast] + 0.00161446 prot_P62095 [chloroplast] + 0.00152104 prot_P62100 [chloroplast] + 0.00138054 prot_P62109 [chloroplast] + 0.00172321 prot_P62113 [chloroplast] => O2, oxygen [chloroplast] + 4 H+, proton [thylakoidLumen] + 2 Plastoquinol-9 [chloroplast]
   Genes: ATTanz_1_CG10590 and ATTanz_1_CG10730 and ATTanz_1_CG11570 and ATTanz_1_CG12230 and ATTanz_1_1G15490 and ATTanz_1_1G42390 and ATTanz_1_1G59910 and ATTanz_1_1G70640 and ATTanz_1_2G14190 and ATTanz_1_2G29960 and ATTanz_1_3G30260 and ATTanz_1_4G28350 and ATTanz_1_5G66040 and AtCg00070 and AtCg00080 and AtCg00220 and AtCg00270 and AtCg00300 and AtCg00550 and AtCg00560 and AtCg00570 and AtCg00580 and AtCg00690 and AtCg00700

4761. photosystem II, EC 1.10.3.9
   2 H2O, water [chloroplast] + 4 H+, proton [chloroplast] + 4 Photon [chloroplast] + 2 Plastoquinone-9 [chloroplast] + 0.00847227 prot_G00024 [chloroplast] + 0.00585607 prot_G00137 [chloroplast] + 0.00852701 prot_G00232 [chloroplast] + 0.0043989 prot_G00284 [chloroplast] + 0.00411388 prot_G00503 [chloroplast] + 0.00354605 prot_G00579 [chloroplast] + 0.00334461 prot_G00816 [chloroplast] + 0.00721216 prot_G01079 [chloroplast] + 0.0106338 prot_G01365 [chloroplast] + 0.0118793 prot_G01575 [chloroplast] + 0.0170967 prot_G01639 [chloroplast] + 0.0266649 prot_G01696 [chloroplast] + 0.0033811 prot_G01740 [chloroplast] + 0.0144323 prot_P56761 [chloroplast] + 0.00342562 prot_P56779 [chloroplast] + 0.00150243 prot_P56781 [chloroplast] + 0.0025454 prot_P56782 [chloroplast] + 0.00239724 prot_P56790 [chloroplast] + 0.00163125 prot_P60129 [chloroplast] + 0.00139477 prot_P61839 [chloroplast] + 0.00161446 prot_P62095 [chloroplast] + 0.00152104 prot_P62100 [chloroplast] + 0.00138054 prot_P62109 [chloroplast] + 0.00172321 prot_P62113 [chloroplast] => O2, oxygen [chloroplast] + 4 H+, proton [thylakoidLumen] + 2 Plastoquinol-9 [chloroplast]
   Genes: ATTanz_1_CG10110 and ATTanz_1_CG10590 and ATTanz_1_CG10930 and ATTanz_1_CG11160 and ATTanz_1_1G15490 and ATTanz_1_1G42390 and ATTanz_1_1G59910 and ATTanz_1_1G70640 and ATTanz_1_2G14190 and ATTanz_1_2G29960 and ATTanz_1_3G30260 and ATTanz_1_4G28350 and ATTanz_1_5G66040 and AtCg00070 and AtCg00080 and AtCg00220 and AtCg00270 and AtCg00300 and AtCg00550 and AtCg00560 and AtCg00570 and AtCg00580 and AtCg00690 and AtCg00700

4762. photosystem II, EC 1.10.3.9
   2 H2O, water [chloroplast] + 4 H+, proton [chloroplast] + 4 Photon [chloroplast] + 2 Plastoquinone-9 [chloroplast] + 0.00847227 prot_G00024 [chloroplast] + 0.00585607 prot_G00137 [chloroplast] + 0.00852701 prot_G00232 [chloroplast] + 0.0043989 prot_G00284 [chloroplast] + 0.00411388 prot_G00503 [chloroplast] + 0.00354605 prot_G00579 [chloroplast] + 0.00334461 prot_G00816 [chloroplast] + 0.00721216 prot_G01079 [chloroplast] + 0.0106338 prot_G01365 [chloroplast] + 0.0118793 prot_G01575 [chloroplast] + 0.0162694 prot_G01576 [chloroplast] + 0.0266649 prot_G01696 [chloroplast] + 0.0033811 prot_G01765 [chloroplast] + 0.0144323 prot_P56761 [chloroplast] + 0.00342562 prot_P56779 [chloroplast] + 0.00150243 prot_P56781 [chloroplast] + 0.0025454 prot_P56782 [chloroplast] + 0.00239724 prot_P56790 [chloroplast] + 0.00163125 prot_P60129 [chloroplast] + 0.00139477 prot_P61839 [chloroplast] + 0.00161446 prot_P62095 [chloroplast] + 0.00152104 prot_P62100 [chloroplast] + 0.00138054 prot_P62109 [chloroplast] + 0.00172321 prot_P62113 [chloroplast] => O2, oxygen [chloroplast] + 4 H+, proton [thylakoidLumen] + 2 Plastoquinol-9 [chloroplast]
   Genes: ATTanz_1_CG10110 and ATTanz_1_CG10590 and ATTanz_1_CG10730 and ATTanz_1_CG11360 and ATTanz_1_1G15490 and ATTanz_1_1G42390 and ATTanz_1_1G59910 and ATTanz_1_1G70640 and ATTanz_1_2G14190 and ATTanz_1_2G29960 and ATTanz_1_3G30260 and ATTanz_1_4G28350 and ATTanz_1_5G66040 and AtCg00070 and AtCg00080 and AtCg00220 and AtCg00270 and AtCg00300 and AtCg00550 and AtCg00560 and AtCg00570 and AtCg00580 and AtCg00690 and AtCg00700

4763. photosystem II, EC 1.10.3.9
   2 H2O, water [chloroplast] + 4 H+, proton [chloroplast] + 4 Photon [chloroplast] + 2 Plastoquinone-9 [chloroplast] + 0.00847227 prot_G00024 [chloroplast] + 0.00585607 prot_G00137 [chloroplast] + 0.00852701 prot_G00232 [chloroplast] + 0.0043989 prot_G00284 [chloroplast] + 0.00411388 prot_G00503 [chloroplast] + 0.00354605 prot_G00579 [chloroplast] + 0.00334461 prot_G00816 [chloroplast] + 0.00721216 prot_G01079 [chloroplast] + 0.0106338 prot_G01365 [chloroplast] + 0.0162694 prot_G01576 [chloroplast] + 0.0106965 prot_G01588 [chloroplast] + 0.0033811 prot_G01664 [chloroplast] + 0.014829 prot_G01779 [chloroplast] + 0.0144323 prot_P56761 [chloroplast] + 0.00342562 prot_P56779 [chloroplast] + 0.00150243 prot_P56781 [chloroplast] + 0.0025454 prot_P56782 [chloroplast] + 0.00239724 prot_P56790 [chloroplast] + 0.00163125 prot_P60129 [chloroplast] + 0.00139477 prot_P61839 [chloroplast] + 0.00161446 prot_P62095 [chloroplast] + 0.00152104 prot_P62100 [chloroplast] + 0.00138054 prot_P62109 [chloroplast] + 0.00172321 prot_P62113 [chloroplast] => O2, oxygen [chloroplast] + 4 H+, proton [thylakoidLumen] + 2 Plastoquinol-9 [chloroplast]
   Genes: ATTanz_1_CG10360 and ATTanz_1_CG10430 and ATTanz_1_CG10730 and ATTanz_1_CG11260 and ATTanz_1_1G15490 and ATTanz_1_1G42390 and ATTanz_1_1G59910 and ATTanz_1_1G70640 and ATTanz_1_2G14190 and ATTanz_1_2G29960 and ATTanz_1_3G30260 and ATTanz_1_4G28350 and ATTanz_1_5G66040 and AtCg00070 and AtCg00080 and AtCg00220 and AtCg00270 and AtCg00300 and AtCg00550 and AtCg00560 and AtCg00570 and AtCg00580 and AtCg00690 and AtCg00700

4764. photosystem II, EC 1.10.3.9
   2 H2O, water [chloroplast] + 4 H+, proton [chloroplast] + 4 Photon [chloroplast] + 2 Plastoquinone-9 [chloroplast] + 0.00847227 prot_G00024 [chloroplast] + 0.00585607 prot_G00137 [chloroplast] + 0.00852701 prot_G00232 [chloroplast] + 0.0043989 prot_G00284 [chloroplast] + 0.00411388 prot_G00503 [chloroplast] + 0.00354605 prot_G00579 [chloroplast] + 0.00334461 prot_G00816 [chloroplast] + 0.00721216 prot_G01079 [chloroplast] + 0.0106338 prot_G01365 [chloroplast] + 0.0162694 prot_G01576 [chloroplast] + 0.0118793 prot_G01589 [chloroplast] + 0.0266649 prot_G01696 [chloroplast] + 0.0033811 prot_G01740 [chloroplast] + 0.0144323 prot_P56761 [chloroplast] + 0.00342562 prot_P56779 [chloroplast] + 0.00150243 prot_P56781 [chloroplast] + 0.0025454 prot_P56782 [chloroplast] + 0.00239724 prot_P56790 [chloroplast] + 0.00163125 prot_P60129 [chloroplast] + 0.00139477 prot_P61839 [chloroplast] + 0.00161446 prot_P62095 [chloroplast] + 0.00152104 prot_P62100 [chloroplast] + 0.00138054 prot_P62109 [chloroplast] + 0.00172321 prot_P62113 [chloroplast] => O2, oxygen [chloroplast] + 4 H+, proton [thylakoidLumen] + 2 Plastoquinol-9 [chloroplast]
   Genes: ATTanz_1_CG10300 and ATTanz_1_CG10590 and ATTanz_1_CG10730 and ATTanz_1_CG11160 and ATTanz_1_1G15490 and ATTanz_1_1G42390 and ATTanz_1_1G59910 and ATTanz_1_1G70640 and ATTanz_1_2G14190 and ATTanz_1_2G29960 and ATTanz_1_3G30260 and ATTanz_1_4G28350 and ATTanz_1_5G66040 and AtCg00070 and AtCg00080 and AtCg00220 and AtCg00270 and AtCg00300 and AtCg00550 and AtCg00560 and AtCg00570 and AtCg00580 and AtCg00690 and AtCg00700

4765. photosystem II, EC 1.10.3.9
   2 H2O, water [chloroplast] + 4 H+, proton [chloroplast] + 4 Photon [chloroplast] + 2 Plastoquinone-9 [chloroplast] + 0.00847227 prot_G00024 [chloroplast] + 0.00585607 prot_G00137 [chloroplast] + 0.00852701 prot_G00232 [chloroplast] + 0.0043989 prot_G00284 [chloroplast] + 0.00411388 prot_G00503 [chloroplast] + 0.00354605 prot_G00579 [chloroplast] + 0.00334461 prot_G00816 [chloroplast] + 0.00721216 prot_G01079 [chloroplast] + 0.0106338 prot_G01365 [chloroplast] + 0.0033811 prot_G01568 [chloroplast] + 0.0266649 prot_G01619 [chloroplast] + 0.0118793 prot_G01706 [chloroplast] + 0.0170967 prot_G01717 [chloroplast] + 0.0144323 prot_P56761 [chloroplast] + 0.00342562 prot_P56779 [chloroplast] + 0.00150243 prot_P56781 [chloroplast] + 0.0025454 prot_P56782 [chloroplast] + 0.00239724 prot_P56790 [chloroplast] + 0.00163125 prot_P60129 [chloroplast] + 0.00139477 prot_P61839 [chloroplast] + 0.00161446 prot_P62095 [chloroplast] + 0.00152104 prot_P62100 [chloroplast] + 0.00138054 prot_P62109 [chloroplast] + 0.00172321 prot_P62113 [chloroplast] => O2, oxygen [chloroplast] + 4 H+, proton [thylakoidLumen] + 2 Plastoquinol-9 [chloroplast]
   Genes: ATTanz_1_CG10190 and ATTanz_1_CG10500 and ATTanz_1_CG10940 and ATTanz_1_CG11150 and ATTanz_1_1G15490 and ATTanz_1_1G42390 and ATTanz_1_1G59910 and ATTanz_1_1G70640 and ATTanz_1_2G14190 and ATTanz_1_2G29960 and ATTanz_1_3G30260 and ATTanz_1_4G28350 and ATTanz_1_5G66040 and AtCg00070 and AtCg00080 and AtCg00220 and AtCg00270 and AtCg00300 and AtCg00550 and AtCg00560 and AtCg00570 and AtCg00580 and AtCg00690 and AtCg00700

4766. photosystem II, EC 1.10.3.9
   2 H2O, water [chloroplast] + 4 H+, proton [chloroplast] + 4 Photon [chloroplast] + 2 Plastoquinone-9 [chloroplast] + 0.00847227 prot_G00024 [chloroplast] + 0.00585607 prot_G00137 [chloroplast] + 0.00852701 prot_G00232 [chloroplast] + 0.0043989 prot_G00284 [chloroplast] + 0.00411388 prot_G00503 [chloroplast] + 0.00354605 prot_G00579 [chloroplast] + 0.00334461 prot_G00816 [chloroplast] + 0.00721216 prot_G01079 [chloroplast] + 0.0106338 prot_G01365 [chloroplast] + 0.0266649 prot_G01619 [chloroplast] + 0.0170967 prot_G01639 [chloroplast] + 0.0118793 prot_G01706 [chloroplast] + 0.0033811 prot_G01740 [chloroplast] + 0.0144323 prot_P56761 [chloroplast] + 0.00342562 prot_P56779 [chloroplast] + 0.00150243 prot_P56781 [chloroplast] + 0.0025454 prot_P56782 [chloroplast] + 0.00239724 prot_P56790 [chloroplast] + 0.00163125 prot_P60129 [chloroplast] + 0.00139477 prot_P61839 [chloroplast] + 0.00161446 prot_P62095 [chloroplast] + 0.00152104 prot_P62100 [chloroplast] + 0.00138054 prot_P62109 [chloroplast] + 0.00172321 prot_P62113 [chloroplast] => O2, oxygen [chloroplast] + 4 H+, proton [thylakoidLumen] + 2 Plastoquinol-9 [chloroplast]
   Genes: ATTanz_1_CG10190 and ATTanz_1_CG10500 and ATTanz_1_CG10930 and ATTanz_1_CG11160 and ATTanz_1_1G15490 and ATTanz_1_1G42390 and ATTanz_1_1G59910 and ATTanz_1_1G70640 and ATTanz_1_2G14190 and ATTanz_1_2G29960 and ATTanz_1_3G30260 and ATTanz_1_4G28350 and ATTanz_1_5G66040 and AtCg00070 and AtCg00080 and AtCg00220 and AtCg00270 and AtCg00300 and AtCg00550 and AtCg00560 and AtCg00570 and AtCg00580 and AtCg00690 and AtCg00700

4767. photosystem II, EC 1.10.3.9
   2 H2O, water [chloroplast] + 4 H+, proton [chloroplast] + 4 Photon [chloroplast] + 2 Plastoquinone-9 [chloroplast] + 0.00847227 prot_G00024 [chloroplast] + 0.00585607 prot_G00137 [chloroplast] + 0.00852701 prot_G00232 [chloroplast] + 0.0043989 prot_G00284 [chloroplast] + 0.00411388 prot_G00503 [chloroplast] + 0.00354605 prot_G00579 [chloroplast] + 0.00334461 prot_G00816 [chloroplast] + 0.00721216 prot_G01079 [chloroplast] + 0.0106338 prot_G01365 [chloroplast] + 0.0162694 prot_G01576 [chloroplast] + 0.0266649 prot_G01619 [chloroplast] + 0.0118793 prot_G01706 [chloroplast] + 0.0033811 prot_G01765 [chloroplast] + 0.0144323 prot_P56761 [chloroplast] + 0.00342562 prot_P56779 [chloroplast] + 0.00150243 prot_P56781 [chloroplast] + 0.0025454 prot_P56782 [chloroplast] + 0.00239724 prot_P56790 [chloroplast] + 0.00163125 prot_P60129 [chloroplast] + 0.00139477 prot_P61839 [chloroplast] + 0.00161446 prot_P62095 [chloroplast] + 0.00152104 prot_P62100 [chloroplast] + 0.00138054 prot_P62109 [chloroplast] + 0.00172321 prot_P62113 [chloroplast] => O2, oxygen [chloroplast] + 4 H+, proton [thylakoidLumen] + 2 Plastoquinol-9 [chloroplast]
   Genes: ATTanz_1_CG10190 and ATTanz_1_CG10500 and ATTanz_1_CG10730 and ATTanz_1_CG11360 and ATTanz_1_1G15490 and ATTanz_1_1G42390 and ATTanz_1_1G59910 and ATTanz_1_1G70640 and ATTanz_1_2G14190 and ATTanz_1_2G29960 and ATTanz_1_3G30260 and ATTanz_1_4G28350 and ATTanz_1_5G66040 and AtCg00070 and AtCg00080 and AtCg00220 and AtCg00270 and AtCg00300 and AtCg00550 and AtCg00560 and AtCg00570 and AtCg00580 and AtCg00690 and AtCg00700

4768. photosystem II, EC 1.10.3.9
   2 H2O, water [chloroplast] + 4 H+, proton [chloroplast] + 4 Photon [chloroplast] + 2 Plastoquinone-9 [chloroplast] + 0.00847227 prot_G00024 [chloroplast] + 0.00585607 prot_G00137 [chloroplast] + 0.00852701 prot_G00232 [chloroplast] + 0.0043989 prot_G00284 [chloroplast] + 0.00411388 prot_G00503 [chloroplast] + 0.00354605 prot_G00579 [chloroplast] + 0.00334461 prot_G00816 [chloroplast] + 0.00721216 prot_G01079 [chloroplast] + 0.0106338 prot_G01365 [chloroplast] + 0.0170967 prot_G01717 [chloroplast] + 0.0118793 prot_G01726 [chloroplast] + 0.0033811 prot_G01740 [chloroplast] + 0.014829 prot_G01779 [chloroplast] + 0.0144323 prot_P56761 [chloroplast] + 0.00342562 prot_P56779 [chloroplast] + 0.00150243 prot_P56781 [chloroplast] + 0.0025454 prot_P56782 [chloroplast] + 0.00239724 prot_P56790 [chloroplast] + 0.00163125 prot_P60129 [chloroplast] + 0.00139477 prot_P61839 [chloroplast] + 0.00161446 prot_P62095 [chloroplast] + 0.00152104 prot_P62100 [chloroplast] + 0.00138054 prot_P62109 [chloroplast] + 0.00172321 prot_P62113 [chloroplast] => O2, oxygen [chloroplast] + 4 H+, proton [thylakoidLumen] + 2 Plastoquinol-9 [chloroplast]
   Genes: ATTanz_1_CG10040 and ATTanz_1_CG10430 and ATTanz_1_CG11150 and ATTanz_1_CG11160 and ATTanz_1_1G15490 and ATTanz_1_1G42390 and ATTanz_1_1G59910 and ATTanz_1_1G70640 and ATTanz_1_2G14190 and ATTanz_1_2G29960 and ATTanz_1_3G30260 and ATTanz_1_4G28350 and ATTanz_1_5G66040 and AtCg00070 and AtCg00080 and AtCg00220 and AtCg00270 and AtCg00300 and AtCg00550 and AtCg00560 and AtCg00570 and AtCg00580 and AtCg00690 and AtCg00700

4769. photosystem II, EC 1.10.3.9
   2 H2O, water [chloroplast] + 4 H+, proton [chloroplast] + 4 Photon [chloroplast] + 2 Plastoquinone-9 [chloroplast] + 0.00847227 prot_G00024 [chloroplast] + 0.00585607 prot_G00137 [chloroplast] + 0.00852701 prot_G00232 [chloroplast] + 0.0043989 prot_G00284 [chloroplast] + 0.00411388 prot_G00503 [chloroplast] + 0.00354605 prot_G00579 [chloroplast] + 0.00334461 prot_G00816 [chloroplast] + 0.00721216 prot_G01079 [chloroplast] + 0.0106338 prot_G01365 [chloroplast] + 0.0033811 prot_G01568 [chloroplast] + 0.0106965 prot_G01588 [chloroplast] + 0.0170967 prot_G01639 [chloroplast] + 0.0266649 prot_G01698 [chloroplast] + 0.0144323 prot_P56761 [chloroplast] + 0.00342562 prot_P56779 [chloroplast] + 0.00150243 prot_P56781 [chloroplast] + 0.0025454 prot_P56782 [chloroplast] + 0.00239724 prot_P56790 [chloroplast] + 0.00163125 prot_P60129 [chloroplast] + 0.00139477 prot_P61839 [chloroplast] + 0.00161446 prot_P62095 [chloroplast] + 0.00152104 prot_P62100 [chloroplast] + 0.00138054 prot_P62109 [chloroplast] + 0.00172321 prot_P62113 [chloroplast] => O2, oxygen [chloroplast] + 4 H+, proton [thylakoidLumen] + 2 Plastoquinol-9 [chloroplast]
   Genes: ATTanz_1_CG10360 and ATTanz_1_CG10540 and ATTanz_1_CG10930 and ATTanz_1_CG10940 and ATTanz_1_1G15490 and ATTanz_1_1G42390 and ATTanz_1_1G59910 and ATTanz_1_1G70640 and ATTanz_1_2G14190 and ATTanz_1_2G29960 and ATTanz_1_3G30260 and ATTanz_1_4G28350 and ATTanz_1_5G66040 and AtCg00070 and AtCg00080 and AtCg00220 and AtCg00270 and AtCg00300 and AtCg00550 and AtCg00560 and AtCg00570 and AtCg00580 and AtCg00690 and AtCg00700

4770. photosystem II, EC 1.10.3.9
   2 H2O, water [chloroplast] + 4 H+, proton [chloroplast] + 4 Photon [chloroplast] + 2 Plastoquinone-9 [chloroplast] + 0.00847227 prot_G00024 [chloroplast] + 0.00585607 prot_G00137 [chloroplast] + 0.00852701 prot_G00232 [chloroplast] + 0.0043989 prot_G00284 [chloroplast] + 0.00411388 prot_G00503 [chloroplast] + 0.00354605 prot_G00579 [chloroplast] + 0.00334461 prot_G00816 [chloroplast] + 0.00721216 prot_G01079 [chloroplast] + 0.0106338 prot_G01365 [chloroplast] + 0.0033811 prot_G01568 [chloroplast] + 0.0118793 prot_G01589 [chloroplast] + 0.0170967 prot_G01601 [chloroplast] + 0.0266649 prot_G01619 [chloroplast] + 0.0144323 prot_P56761 [chloroplast] + 0.00342562 prot_P56779 [chloroplast] + 0.00150243 prot_P56781 [chloroplast] + 0.0025454 prot_P56782 [chloroplast] + 0.00239724 prot_P56790 [chloroplast] + 0.00163125 prot_P60129 [chloroplast] + 0.00139477 prot_P61839 [chloroplast] + 0.00161446 prot_P62095 [chloroplast] + 0.00152104 prot_P62100 [chloroplast] + 0.00138054 prot_P62109 [chloroplast] + 0.00172321 prot_P62113 [chloroplast] => O2, oxygen [chloroplast] + 4 H+, proton [thylakoidLumen] + 2 Plastoquinol-9 [chloroplast]
   Genes: ATTanz_1_CG10300 and ATTanz_1_CG10500 and ATTanz_1_CG10940 and ATTanz_1_CG11030 and ATTanz_1_1G15490 and ATTanz_1_1G42390 and ATTanz_1_1G59910 and ATTanz_1_1G70640 and ATTanz_1_2G14190 and ATTanz_1_2G29960 and ATTanz_1_3G30260 and ATTanz_1_4G28350 and ATTanz_1_5G66040 and AtCg00070 and AtCg00080 and AtCg00220 and AtCg00270 and AtCg00300 and AtCg00550 and AtCg00560 and AtCg00570 and AtCg00580 and AtCg00690 and AtCg00700

4771. NADH:monodehydroascorbate oxidoreductase, EC 1.6.5.4
   NADH + H+, proton + 2 Monodehydroascorbate + 0.0606931 prot_G00058 => 2 Ascorbate + NAD+  (chloroplast)
   Genes: ATTanz_1_1G56200

4772. L-ascorbate:hydrogen-peroxide oxidoreductase, EC 1.11.1.11
   Hydrogen peroxide + Ascorbate + 0.0153141 prot_G00091 => 2 H2O, water + Dehydroascorbate  (chloroplast)
   Genes: ATTanz_1_1G69130

4773. (reversible), EC 1.11.1.11
   Ascorbate + Dehydroascorbate + 0.0153141 prot_G00091 => 2 Monodehydroascorbate  (chloroplast)
   Genes: ATTanz_1_1G69130

4774. rxn02280, EC 1.11.1.11
   2 Monodehydroascorbate + 0.402212 prot_G00091 => Ascorbate + Dehydroascorbate  (chloroplast)
   Genes: ATTanz_1_1G69130

4775. L-ascorbate:hydrogen-peroxide oxidoreductase, EC 1.11.1.11
   Hydrogen peroxide + Ascorbate + 0.0138845 prot_G01005 => 2 H2O, water + Dehydroascorbate  (chloroplast)
   Genes: ATTanz_1_4G16130

4776. (reversible), EC 1.11.1.11
   Ascorbate + Dehydroascorbate + 0.0138845 prot_G01005 => 2 Monodehydroascorbate  (chloroplast)
   Genes: ATTanz_1_4G16130

4777. rxn02280, EC 1.11.1.11
   2 Monodehydroascorbate + 0.364665 prot_G01005 => Ascorbate + Dehydroascorbate  (chloroplast)
   Genes: ATTanz_1_4G16130

4778. L-ascorbate peroxidase, EC 1.11.1.11
   Hydrogen peroxide + 2 Ascorbate + 0.0153141 prot_G00091 => 2 H2O, water + 2 Monodehydroascorbate  (chloroplast)
   Genes: ATTanz_1_1G69130

4779. L-ascorbate peroxidase, EC 1.11.1.11
   Hydrogen peroxide + 2 Ascorbate + 0.0138845 prot_G01005 => 2 H2O, water + 2 Monodehydroascorbate  (chloroplast)
   Genes: ATTanz_1_4G16130